Pentose phosphate pathway - Prosthecochloris sp. HL-130-GSB
KEGG pathway prs00030
Organism: Prosthecochloris sp. HL-130-GSB (Prokaryotes > Bacteria > Chlorobiota > Prosthecochloris)
Projected from a reference pathway through KEGG orthologs, so not all of it need apply to this organism.
Class: Metabolism > Carbohydrate metabolism

[Pentose phosphate pathway (Pentose phosphate cycle) (module M00004, complete in this genome)]
Step 1: beta-D-Glucose 6-phosphate => D-Glucono-1,5-lactone 6-phosphate. beta-D-Glucose 6-phosphate + NADP+ <=> D-Glucono-1,5-lactone 6-phosphate + NADPH + H+ (R02736, EC 1.1.1.363, 1.1.1.49). Catalysed by glucose-6-phosphate 1-dehydrogenase: B9H02_09565. Alternatively: beta-D-Glucose 6-phosphate + NAD+ <=> D-Glucono-1,5-lactone 6-phosphate + NADH + H+ (R10907, EC 1.1.1.363). Catalysed by glucose-6-phosphate 1-dehydrogenase: B9H02_09565.
Step 2: D-Glucono-1,5-lactone 6-phosphate => 6-Phospho-D-gluconate. D-Glucono-1,5-lactone 6-phosphate + H2O <=> 6-Phospho-D-gluconate (R02035, EC 3.1.1.31). Catalysed by 6-phosphogluconolactonase: B9H02_09560.
Step 3: 6-Phospho-D-gluconate => D-Ribulose 5-phosphate. 6-Phospho-D-gluconate + NADP+ <=> D-Ribulose 5-phosphate + CO2 + NADPH + H+ (R01528, EC 1.1.1.44). Catalysed by 6-phosphogluconate dehydrogenase: B9H02_09570. Alternatively: 6-Phospho-D-gluconate + NAD+ <=> D-Ribulose 5-phosphate + CO2 + NADH + H+ (R10221, EC 1.1.1.343). Catalysed by 6-phosphogluconate dehydrogenase: B9H02_09570.
Step 4: D-Ribulose 5-phosphate <=> D-Xylulose 5-phosphate (R01529, EC 5.1.3.1). Catalysed by ribulose-phosphate 3-epimerase: B9H02_02285.
Step 5: From the product of step 3: D-Ribulose 5-phosphate <=> D-Ribose 5-phosphate. D-Ribose 5-phosphate <=> D-Ribulose 5-phosphate (R01056, EC 5.3.1.6). Catalysed by ribose 5-phosphate isomerase B: B9H02_06165.
Step 6: D-Ribose 5-phosphate + D-Xylulose 5-phosphate <=> Sedoheptulose 7-phosphate + D-Glyceraldehyde 3-phosphate. Sedoheptulose 7-phosphate + D-Glyceraldehyde 3-phosphate <=> D-Ribose 5-phosphate + D-Xylulose 5-phosphate (R01641, EC 2.2.1.1). Catalysed by transketolase: B9H02_09555, B9H02_06710, B9H02_04735.
Step 7: Sedoheptulose 7-phosphate + D-Glyceraldehyde 3-phosphate <=> D-Erythrose 4-phosphate + D-Fructose 6-phosphate (R08575, EC 2.2.1.2). Catalysed by transaldolase: B9H02_10955.
Step 8: D-Erythrose 4-phosphate + D-Xylulose 5-phosphate <=> D-Fructose 6-phosphate + D-Glyceraldehyde 3-phosphate. D-Fructose 6-phosphate + D-Glyceraldehyde 3-phosphate <=> D-Erythrose 4-phosphate + D-Xylulose 5-phosphate (R01067, EC 2.2.1.1). Catalysed by transketolase: B9H02_09555, B9H02_06710, B9H02_04735.
Step 9: D-Fructose 6-phosphate <=> alpha-D-Glucose 6-phosphate. alpha-D-Glucose 6-phosphate <=> D-Fructose 6-phosphate (R13199, EC 5.3.1.9). Catalysed by glucose-6-phosphate isomerase: B9H02_04910.
Step 10: alpha-D-Glucose 6-phosphate <=> beta-D-Glucose 6-phosphate (R02739, EC 5.3.1.9). Catalysed by glucose-6-phosphate isomerase: B9H02_04910.

[Formaldehyde assimilation, ribulose monophosphate pathway (module M00345, partly present)]
Step 1: D-Ribulose 5-phosphate + Formaldehyde <=> D-arabino-Hex-3-ulose 6-phosphate. Reaction R05338. No gene is listed for this step.
Step 2: D-arabino-Hex-3-ulose 6-phosphate <=> D-Fructose 6-phosphate. Reaction R05339. No gene is listed for this step.
Step 3: D-Fructose 6-phosphate => D-Fructose 1,6-bisphosphate. ATP + D-Fructose 6-phosphate <=> ADP + D-Fructose 1,6-bisphosphate (R00756, EC 2.7.1.11). Catalysed by 6-phosphofructokinase 1: B9H02_02545.
Step 4: D-Fructose 1,6-bisphosphate <=> D-Glyceraldehyde 3-phosphate. D-Fructose 1,6-bisphosphate <=> Glycerone phosphate + D-Glyceraldehyde 3-phosphate (R01068, EC 4.1.2.13). Catalysed by fructose-bisphosphate aldolase, class II: B9H02_06150.

[Further reactions]
- D-Ribose 5-phosphate <=> 5-Phospho-alpha-D-ribose 1-diphosphate. ATP + D-Ribose 5-phosphate <=> AMP + 5-Phospho-alpha-D-ribose 1-diphosphate (R01049, EC 2.7.6.1). Catalysed by ribose-phosphate pyrophosphokinase: B9H02_04235.
- D-Xylulose 5-phosphate => D-Glyceraldehyde 3-phosphate. D-Xylulose 5-phosphate + Orthophosphate <=> Acetyl phosphate + D-Glyceraldehyde 3-phosphate + H2O (R01621, EC 4.1.2.9). Catalysed by xylulose-5-phosphate/fructose-6-phosphate phosphoketolase: B9H02_03610.
- D-Fructose 1,6-bisphosphate => D-Fructose 6-phosphate. D-Fructose 1,6-bisphosphate + H2O <=> D-Fructose 6-phosphate + Orthophosphate (R00762, EC 3.1.3.11). Catalysed by fructose-1,6-bisphosphatase I: B9H02_03335.
- alpha-D-Glucose 6-phosphate <=> beta-D-Fructose 6-phosphate (R02740, EC 5.3.1.9). Catalysed by glucose-6-phosphate isomerase: B9H02_04910.

[Modules complete in this genome]
- Pentose phosphate pathway (Pentose phosphate cycle) (M00004)
- PRPP biosynthesis, ribose-5P => PRPP (M00005)
- Pentose phosphate pathway, oxidative phase, glucose-6P => ribulose-5P (M00006)
- Pentose phosphate pathway, non-oxidative phase, fructose-6P => ribose-5P (M00007)
